Lactobacillus parabrevis ATCC 53295 (Tjmoutinho/Lactobacillus), a genome-scale metabolic model of Levilactobacillus parabrevis ATCC 53295: subsystems with one or two reactions
The model file names no subsystems; reactions are grouped by the subsystem or pathway that their identifiers have in BiGG, VMH, KEGG or MetaCyc, so a group may be only a fragment of its pathway.

- H2O + Isochorismate => Pyruvate + 2,3-Dihydroxy-2,3-dihydrobenzoate in the cytosol. Isochorismate pyruvate-hydrolase (EC 3.3.2.1), encoded by 1267003_._4_._peg_._2116 or 1267003_._4_._peg_._2154.
Subsystem: Biosynthesis of siderophore group nonribosomal peptides

- S-Ribosylhomocysteine => Homocysteine + 4-5-dihydroxy-2-3-pentanedione in the cytosol. S-ribosylhomocysteine lyase (EC 4.4.1.21), encoded by 1267003_._4_._peg_._2430.
Subsystem: S-adenosyl-L-methionine cycle I

- D-arabino-6-Phospho-hex-3-ulose <=> D-fructose-6-phosphate in the cytosol. D-arabino-hex-3-ulose-6-phosphate isomerase (EC 5.3.1.27), encoded by 1267003_._4_._peg_._791.
- ATP + D-fructose-6-phosphate <=> ADP + H+ + D-fructose-1,6-bisphosphate in the cytosol. ATP:D-fructose-6-phosphate 1-phosphotransferase (EC 2.7.1.11), encoded by 1267003_._4_._peg_._1146 or 1267003_._4_._peg_._467.
Subsystem: Methane metabolism

- D-Arabinose5-phosphate <=> D-Ribulose5-phosphate in the cytosol. D-arabinose-5-phosphate aldose-ketose-isomerase (EC 5.3.1.13), encoded by 1267003_._4_._peg_._711.
Subsystem: superpathway of (Kdo)2-lipid A biosynthesis

- H2O + PPi => 2 Phosphate + H+ in the cytosol. diphosphate phosphohydrolase (EC 3.6.1.1), encoded by 1267003_._4_._peg_._2104.
Subsystem: (aminomethyl)phosphonate degradation

- H2O + N-Acetyl-beta-alanine <=> Acetate + beta-Alanine in the cytosol. N-Acetyl-beta-alanine amidohydrolase (EC 3.5.1.21), encoded by 1267003_._4_._peg_._1374.
- NADH + 2 H+ + beta-Alanine <=> H2O + NAD + 3-Aminopropanal in the cytosol. 3-aminopropanal:NAD+ oxidoreductase (EC 1.2.1.-, 1.2.1.19, 1.2.1.3), encoded by 1267003_._4_._peg_._1166.
Subsystem: beta-Alanine metabolism

- CTP + Ciliatine <=> PPi + H+ + CMPciliatine in the cytosol. CTP:ethanolamine-phosphate cytidylyltransferase (EC 2.7.7.14), encoded by 1267003_._4_._peg_._1512.
Subsystem: Phosphonate and phosphinate metabolism

- NAD + 2-Deoxy-D-gluconate <=> NADH + H+ + 3-Dehydro-2-deoxy-D-gluconate in the cytosol. 2-deoxy-D-gluconate 3-dehydrogenase (EC 1.1.1.125), encoded by 1267003_._4_._peg_._1324.
Subsystem: 2-deoxy-D-glucose 6-phosphate degradation

- H2O + Inositol 1-phosphate => Phosphate + L-Inositol in the cytosol. 1D-myo-Inositol 1-phosphate phosphohydrolase (EC 3.1.3.25), encoded by 1267003_._4_._peg_._2291.
- H2O + Inositol 4-phosphate => Phosphate + L-Inositol in the cytosol. 1D-myo-Inositol 4-phosphate phosphohydrolase (EC 3.1.3.25), encoded by 1267003_._4_._peg_._2291.
Subsystem: Inositol phosphate metabolism

- H2O + NAD + beta-Alanopine <=> NADH + Pyruvate + H+ + beta-Alanine in the cytosol. N-(D-1-carboxyethyl)-beta-alanine:NAD+ oxidoreductase (beta-alanine-forming) (EC 1.5.1.26), encoded by 1267003_._4_._peg_._2084.
Subsystem: pyruvate fermentation to opines

- NAD + CoA + Acetaldehyde <=> NADH + Acetyl-CoA + H+ in the cytosol. acetaldehyde:NAD+ oxidoreductase (CoA-acetylating) (EC 1.2.1.10), encoded by 1267003_._4_._peg_._894.
- NAD + 4 H+ + (3S)-3-Hydroxyadipyl-CoA <=> NADH + 3-Oxoadipyl-CoA in the cytosol. (S)-3-hydroxyacyl-CoA:NAD+ oxidoreductase (EC 1.1.1.157, 1.1.1.35), encoded by 1267003_._4_._peg_._1688 or 1267003_._4_._peg_._1688.
Subsystem: Phenylalanine metabolism

- H2O + 2 H+ + Citrulline <=> CO2 + NH3 + Ornithine in the cytosol. L-Citrulline N5-carbamoyldihydrolase (EC 3.5.1.20), encoded by 1267003_._4_._peg_._335 or 1267003_._4_._peg_._535 or 1267003_._4_._peg_._769.
Subsystem: L-proline biosynthesis II (from arginine)

- UDP-N-acetyl-D-mannosamine + Undecaprenyl diphospho N-acetyl-glucosamine <=> UDP + N-Acetyl-beta-D-mannosaminyl-1,4-N-acetyl-D- glucosaminyldiphosphoundecaprenol in the cytosol. UDP-N-acetyl-D-mannosamine:N-acetyl-beta-D-glucosaminyldiphosphoundecaprenol beta-1,4-N-acetylmannosaminyltransferase (EC 2.4.1.187), encoded by 1267003_._4_._peg_._1377 or 1267003_._4_._peg_._2002.
Subsystem: poly(ribitol phosphate) wall teichoic acid biosynthesis I (B. subtilis)

- S-Adenosyl-L-methionine + Cycloartenol <=> S-Adenosyl-homocysteine + H+ + 24-Methylenecycloartanol in the cytosol. rxn07312 (EC 2.1.1.41), encoded by 1267003_._4_._peg_._2083.
- S-Adenosyl-L-methionine + Zymosterol <=> S-Adenosyl-homocysteine + H+ + Fecosterol in the cytosol. S-Adenosyl-L-methionine:zymosterol C-methyltransferase (EC 2.1.1.41), encoded by 1267003_._4_._peg_._2083.
Subsystem: Steroid biosynthesis

- H2O + Sphingomyelin <=> H+ + Ceramide + Phosphocholine in the cytosol. Sphingomyelin cholinephosphohydrolase (EC 3.1.4.12), encoded by 1267003_._4_._peg_._1227 or 1267003_._4_._peg_._756.
- Neu5Ac + Cerebroside <=> H2O + GM4 in the cytosol. Acylneuraminyl hydrolase (EC 3.2.1.18), encoded by 1267003_._4_._peg_._533.
Subsystem: Sphingolipid metabolism

- 2 Sucrose <=> D-Glucose + 1F-beta-D-Fructosylsucrose in the cytosol. sucrose:sucrose 1'-beta-D-fructosyltransferase (EC 2.4.1.99), encoded by 1267003_._4_._peg_._1378.
Subsystem: fructan biosynthesis

- Glycerol [cytosol] <=> Glycerol [extracellular]. glycerol transport in/out via diffusion reversible, encoded by 1267003_._4_._peg_._220 or 1267003_._4_._peg_._713.
Subsystem: glycerol degradation I

- ATP + Dephospho-CoA <=> Adenine + 2'-(5''-triphosphoribosyl)-3'-dephospho-CoA in the cytosol. ATP:3'-dephospho-CoA 5-triphosphoribosyltransferase (EC 2.4.2.52, 2.7.8.25), encoded by 1267003_._4_._peg_._121.
Subsystem: citrate lyase activation

- L-Arginine + Glyceraldehyde3-phosphate <=> Phosphate + H+ + L-N2-(2-Carboxyethyl)arginine in the cytosol. rxn03762 (EC 2.5.1.66), encoded by 1267003_._4_._peg_._111 or 1267003_._4_._peg_._396.
Subsystem: Clavulanic acid biosynthesis

- ATP + Riboflavin <=> ADP + FMN + H+ in the cytosol. ATP:riboflavin 5'-phosphotransferase (EC 2.7.1.26), encoded by 1267003_._4_._peg_._1894 and 1267003_._4_._peg_._1894.
- ATP + FMN => PPi + FAD in the cytosol. ATP:FMN adenylyltransferase (EC 2.7.7.2), encoded by 1267003_._4_._peg_._1894 and 1267003_._4_._peg_._1894.
Subsystem: Riboflavin metabolism

- NADP + 3-Hydroxybutanoyl-CoA <=> NADPH + 2 H+ + Acetoacetyl-CoA in the cytosol. (S)-3-Hydroxybutanoyl-CoA:NADP+ oxidoreductase (EC 1.1.1.157, 1.1.1.36), encoded by 1267003_._4_._peg_._1688.
Subsystem: acetyl-CoA fermentation to butanoate II

- H2O + Acetyl-CoA + Acetoacetyl-CoA => CoA + H+ + HMG-CoA in the cytosol. acetyl-CoA:acetoacetyl-CoA C-acetyltransferase (thioester-hydrolysing, carboxymethyl-forming) (EC 2.3.3.10, 4.1.3.5), encoded by 1267003_._4_._peg_._1861.
Subsystem: Synthesis and degradation of ketone bodies

- NADP + Shikimate <=> NADPH + H+ + 3-Dehydroshikimate in the cytosol. Shikimate:NADP+ 3-oxidoreductase (EC 1.1.1.25, 1.1.1.282), encoded by 1267003_._4_._peg_._1059.
Subsystem: Phenylalanine, tyrosine and tryptophan biosynthesis

- D-Glucose [extracellular] + H+ [extracellular] <=> D-Glucose [cytosol] + H+ [cytosol]. D-glucose transport in via proton symport, encoded by 1267003_._4_._peg_._829.
Subsystem: 1,3-propanediol biosynthesis (engineered)

- 2 GSH + 15(S)-HPETE <=> H2O + Oxidized glutathione + 15(S)-HETE in the cytosol. Glutathione: 15-HPETE oxidoreductase (EC 1.11.1.9), encoded by 1267003_._4_._peg_._279.
- 2 GSH + 5(S)-HPETE <=> H2O + Oxidized glutathione + 5-HETE in the cytosol. Glutathione: 5-HPETE oxidoreductase (EC 1.11.1.9), encoded by 1267003_._4_._peg_._279.
Subsystem: Arachidonic acid metabolism

- CMP + 2 H+ + Plasmenylethanolamine <=> CDPethanolamine + 1-Alkenyl-2-acylglycerol in the cytosol. rxn07261 (EC 2.7.8.1), encoded by 1267003_._4_._peg_._2339.
- CDPethanolamine + 1-Alkyl-2-acylglycerol <=> CMP + 2 H+ + 1-Alkyl-2-acylglycerophosphoethanolamine in the cytosol. CDPethanolamine:1-alkyl-2-acylglycerol ethanolaminephosphotransferase (EC 2.7.8.1), encoded by 1267003_._4_._peg_._2339.
Subsystem: Ether lipid metabolism

- ATP + Lipoate <=> PPi + Lipoyl-AMP in the cytosol. ATP:lipoate adenylyltransferase (EC 2.7.7.63), encoded by 1267003_._4_._peg_._520 or 1267003_._4_._peg_._738.
Subsystem: Lipoic acid metabolism

- UDP-galactose + Undecaprenylphosphate <=> UMP + alpha-D-Galactosyl-diphosphoundecaprenol in the cytosol. UDP galactose:undecaprenyl-phosphate galactose phosphotransferase (EC 2.7.8.6), encoded by 1267003_._4_._peg_._2177.
Subsystem: succinoglycan biosynthesis

- H+ + Selenophosphate + L-Seryl-tRNA(Sec) <=> Phosphate + L-Selenocysteinyl-tRNA(Sec) in the cytosol. selenophosphate:L-seryl-tRNASec selenium transferase (EC 2.9.1.1), encoded by 1267003_._4_._peg_._132 or 1267003_._4_._peg_._515.
Subsystem: Selenocompound metabolism

- 2-Oxo-6-aminocaproate => H2O + H+ + delta1-Piperideine-2-carboxylate in the cytosol. 6-Amino-2-oxohexanoate cyclation, no gene assigned.
- H2O + NADP + Lysopine <=> NADPH + Pyruvate + L-Lysine + H+ in the cytosol. N2-(D-1-carboxylethyl)-L-lysine:NADP+ oxidoreductase (L-lysine-forming) (EC 1.5.1.16), encoded by 1267003_._4_._peg_._1373.
Subsystem: Lysine degradation

- NAD + trans-3-Chloro-2-propene-1-ol <=> NADH + H+ + 3-Chloroallyl aldehyde in the cytosol. trans-3-Chloro-2-propene-1-ol:NAD+ oxidoreductase (EC 1.1.1.1), encoded by 1267003_._4_._peg_._1167 or 1267003_._4_._peg_._1186 or 1267003_._4_._peg_._1467 or 1267003_._4_._peg_._894.
- NAD + cis-3-Chloro-2-propene-1-ol <=> NADH + H+ + cis-3-Chloroallyl aldehyde in the cytosol. cis-3-Chloro-2-propene-1-ol:NAD+ oxidoreductase (EC 1.1.1.1), encoded by 1267003_._4_._peg_._1167 or 1267003_._4_._peg_._1186 or 1267003_._4_._peg_._1467 or 1267003_._4_._peg_._894.
Subsystem: Chloroalkane and chloroalkene degradation

- S-Adenosyl-L-methionine + Apigenin <=> S-Adenosyl-homocysteine + H+ + Acacetin in the cytosol. S-Adenosyl-L-methionine:5,7,4'-trihydroxyflavone 4'-O-methyltransferase (EC 2.1.1.75), encoded by 1267003_._4_._peg_._956.
Subsystem: Flavone and flavonol biosynthesis

- ACTN <=> (S)-Acetoin in the cytosol. (R)-Acetoin racemase (EC 5.1.2.4), encoded by 1267003_._4_._peg_._605.
Subsystem: Butanoate metabolism

- Isopentenyldiphosphate + Farnesyldiphosphate => PPi + H+ + trans,trans,cis-Geranylgeranyl diphosphate in the cytosol. Farnesyl diphosphate:Isopentenyl diphosphate farnesyl cistransferase (EC 2.5.1.-), encoded by 1267003_._4_._peg_._1880.
Subsystem: rubber biosynthesis

- H2O + NADP + Nitrite <=> NADPH + H+ + Nitrate in the cytosol. nitrite:NADP+ oxidoreductase (EC 1.7.1.2, 1.7.1.3), encoded by 1267003_._4_._peg_._812.
Subsystem: Nitrogen metabolism

- DMAPP + Leachianone G <=> PPi + H+ + Sophoraflavanone G in the cytosol. dimethylallyl-diphosphate:leachianone-G 2''-dimethylallyltransferase (EC 2.5.1.71), encoded by 1267003_._4_._peg_._1492.
- DMAPP + Naringenin <=> PPi + H+ + Flavaprenin in the cytosol. dimethylallyl-diphosphate:naringenin 8-dimethylallyltransferase (EC 2.5.1.70), encoded by 1267003_._4_._peg_._847.
Subsystem: sophoraflavanone G biosynthesis

- NAD + (2-Naphthyl)methanol <=> NADH + H+ + 2-Naphthaldehyde in the cytosol. (2-naphthyl)methanol:NAD+ oxidoreductase (EC 1.1.1.1), encoded by 1267003_._4_._peg_._1167 or 1267003_._4_._peg_._1186 or 1267003_._4_._peg_._1467 or 1267003_._4_._peg_._894.
- NAD + 1-Naphthalenemethanol <=> NADH + H+ + 1-Naphthaldehyde in the cytosol. 1-hydroxymethylnaphthalene:NAD+ oxidoreductase (EC 1.1.1.1), encoded by 1267003_._4_._peg_._1167 or 1267003_._4_._peg_._1186 or 1267003_._4_._peg_._1467 or 1267003_._4_._peg_._894.
Subsystem: Naphthalene degradation

- NAD + 6-Phospho-D-gluconate <=> NADH + CO2 + D-Ribulose5-phosphate in the cytosol. rxn11040 (EC 1.1.1.343, 1.1.1.44), encoded by 1267003_._4_._peg_._1847 or 1267003_._4_._peg_._717.
Subsystem: heterolactic fermentation

- ADP [cytosol] + Phosphate [cytosol] + 4 H+ [extracellular] <=> H2O [cytosol] + ATP [cytosol] + 3 H+ [cytosol]. F(1)-ATPase (EC 3.6.3.14, 7.1.2.2), encoded by 1267003_._4_._peg_._113 and 1267003_._4_._peg_._114 and 1267003_._4_._peg_._115 and 1267003_._4_._peg_._116 and 1267003_._4_._peg_._117.
Subsystem: ATP biosynthesis

- 3-Hydroxy-3-(4-methylpent-3-en-1-yl)glutaryl-CoA <=> Acetate + 7-Methyl-3-oxo-6-octenoyl-CoA in the cytosol. 3-hydroxy-3-(4-methylpent-3-en-1-yl)glutaryl-CoA acetate-lyase (7-methyl-3-oxooct-6-enoyl-CoA-forming) (EC 4.1.3.26, 4.1.3.4), encoded by 1267003_._4_._peg_._2033.
- NAD + 3-Hydroxy-5-methylhex-4-enoyl-CoA <=> NADH + H+ + 5-Methyl-3-oxo-4-hexenoyl-CoA in the cytosol. 3-hydroxy-5-methylhex-4-enoyl-CoA:NAD+ oxidoreductase (EC 1.1.1.35), encoded by 1267003_._4_._peg_._1688.
Subsystem: Geraniol degradation

- Phosphate + D-fructose-6-phosphate => H2O + Acetylphosphate + D-Erythrose4-phosphate in the cytosol. D-fructose-6-phosphate D-erythrose-4-phosphate-lyase (adding phosphate; acetyl-phosphate-forming) (EC 4.1.2.22), encoded by 1267003_._4_._peg_._1524 or 1267003_._4_._peg_._696.
- D-fructose-6-phosphate + Glyceraldehyde3-phosphate <=> D-Xylulose5-phosphate + D-Erythrose4-phosphate in the cytosol. D-Fructose 6-phosphate:D-glyceraldehyde-3-phosphate glycolaldehyde transferase (EC 2.2.1.1), encoded by 1267003_._4_._peg_._2307.
Subsystem: Carbon fixation in photosynthetic organisms

- L-Alanine <=> D-Alanine in the cytosol. alanine racemase (EC 5.1.1.1), encoded by 1267003_._4_._peg_._2170 or 1267003_._4_._peg_._484.
- ATP + 2 D-Alanine => ADP + Phosphate + H+ + Ala-Ala in the cytosol. D-AlanineD-Alanine ligase (ADP-forming) (EC 6.3.2.4), no gene assigned.
Subsystem: D-Alanine metabolism

- L-Malate <=> H2O + Fumarate in the cytosol. (S)-malate hydro-lyase (fumarate-forming) (EC 4.2.1.2), encoded by 1267003_._4_._peg_._180.
Subsystem: Citrate cycle (TCA cycle)

- CTP + KDO => PPi + H+ + CMP-KDO in the cytosol. CTP:3-deoxy-D-manno-octulosonate cytidylyltransferase (EC 2.7.7.38), encoded by 1267003_._4_._peg_._1881.
Subsystem: Lipopolysaccharide biosynthesis

- D-Lactate + Ubiquinone-8 => Pyruvate + Ubiquinol-8 in the cytosol. D-lactate dehydrogenase (EC 1.1.-.-, 1.1.2.4, 1.1.5.-), encoded by 1267003_._4_._peg_._1872 or 1267003_._4_._peg_._2166.
Subsystem: superpathway of methylglyoxal degradation

- NADH + H+ + Ubiquinone-8 => NAD + Ubiquinol-8 in the cytosol. dihydronicotinamide adenine dinucleotide-coenzyme Q reductase (EC 1.6.5.2, 1.6.5.3, 1.6.5.9), encoded by 1267003_._4_._peg_._2413.
Subsystem: aerobic respiration I (cytochrome c)

- H2O + 2'-Hydroxybiphenyl-2-sulfinate <=> Sulfite + 2-Biphenylol in the cytosol. 2'-hydroxybiphenyl-2-sulfinate sulfohydrolase (EC 3.13.1.3), encoded by 1267003_._4_._peg_._1343.
Subsystem: dibenzothiophene desulfurization

- NAD + (Hydroxymethylphenyl)succinyl-CoA <=> NADH + H+ + Benzoylsuccinyl-CoA in the cytosol. (3S)-3-Hydroxyacyl-CoA:NAD+ oxidoreductase (EC 1.1.1.35), encoded by 1267003_._4_._peg_._1688.
Subsystem: Toluene degradation

- Violaxanthin <=> Neoxanthin in the cytosol. violaxanthin-neoxanthin isomerase (epoxide-opening) (EC 5.3.99.9), encoded by 1267003_._4_._peg_._2357 or 1267003_._4_._peg_._952.
- 9'-cis-Neoxanthin <=> 9-cis-Violaxanthin in the cytosol. violaxanthin-neoxanthin isomerase (epoxide-opening) (EC 5.3.99.9), encoded by 1267003_._4_._peg_._2357 or 1267003_._4_._peg_._952.
Subsystem: Carotenoid biosynthesis

- (Z)-Phenylacetaldehyde oxime <=> H2O + Benzyl cyanide in the cytosol. (Z)-phenylacetaldehyde-oxime hydro-lyase (EC 4.99.1.7), encoded by 1267003_._4_._peg_._2170.
Subsystem: Cyanoamino acid metabolism

- Isopentenyldiphosphate + Geranylgeranyl diphosphate => PPi + H+ + pendp in the cytosol. geranylgeranyl-diphosphate:isopentenyl-diphosphate transtransferase (EC 2.5.1.81), encoded by 1267003_._4_._peg_._848.
Subsystem: ophiobolin F biosynthesis

- NADH + H+ + Chloral hydrate <=> H2O + NAD + Trichloroethanol in the cytosol. Trichloroethanol:NAD+ oxidoreductase (EC 1.1.1.1), encoded by 1267003_._4_._peg_._1167 or 1267003_._4_._peg_._1186 or 1267003_._4_._peg_._1467 or 1267003_._4_._peg_._894.
Subsystem: Metabolism of xenobiotics by cytochrome P450

- Phosphate + H+ + GDP-L-galactose <=> GDP + L-Galactose 1-phosphate in the cytosol. rxn07493 (EC 2.7.7.-, 2.7.7.69), encoded by 1267003_._4_._peg_._2081.
Subsystem: Ascorbate and aldarate metabolism

- CMP-N-acetylneuraminate + GM3 <=> CMP + H+ + GD3 in the cytosol. CMP-N-acetylneuraminate:alpha-N-acetylneuraminyl-2,3-beta-D-galactoside alpha-2,8-N-acetylneuraminyltransferase (EC 2.4.99.8), encoded by 1267003_._4_._peg_._590.
Subsystem: Glycosphingolipid biosynthesis - ganglio series

- H2O + H+ + 5'-Deoxy-5-fluorocytidine <=> NH3 + Doxifluridine in the cytosol. 5'-deoxy-5-fluorocytidine aminohydrolase (EC 3.5.4.5), encoded by 1267003_._4_._peg_._587.
Subsystem: Drug metabolism - other enzymes

- CO2 + 2-Oxobutyrate <=> H+ + Methyloxaloacetate in the cytosol. methyloxaloacetate carboxy-lyase (2-oxobutanoate-forming) (EC 4.1.1.3), encoded by 1267003_._4_._peg_._631.
Subsystem: C5-Branched dibasic acid metabolism

- O2 + 2 p-hydroxyphenylpyruvate <=> 2 CO2 + 2 4-Hydroxyphenylacetate in the cytosol. 4-Hydroxyphenylpyruvate:oxygen oxidoreductase (decarboxylating) (EC 1.2.3.13), encoded by 1267003_._4_._peg_._2272 or 1267003_._4_._peg_._2403.
- NAD + 3,4-Dihydroxyphenylethyleneglycol <=> NADH + H+ + 3,4-Dihydroxymandelaldehyde in the cytosol. 3,4-Dihydroxyphenylethyleneglycol:NAD+ oxidoreductase (EC 1.1.1.1), encoded by 1267003_._4_._peg_._1167 or 1267003_._4_._peg_._1186 or 1267003_._4_._peg_._1467 or 1267003_._4_._peg_._894.
Subsystem: Tyrosine metabolism

- ATP + Sedoheptulose7-phosphate <=> ADP + H+ + Sedoheptulose 1,7-bisphosphate in the cytosol. ATP:Sedoheptulose 7-phosphate 1-phosphotransferase (EC 2.7.1.11), encoded by 1267003_._4_._peg_._1146 or 1267003_._4_._peg_._467.
Subsystem: sedoheptulose bisphosphate bypass

- NADP + D-glucose-6-phosphate <=> NADPH + H+ + 6-phospho-D-glucono-1-5-lactone in the cytosol. D-glucose-6-phosphate:NADP+ 1-oxidoreductase (EC 1.1.1.363, 1.1.1.49), encoded by 1267003_._4_._peg_._1844.
Subsystem: pentose phosphate pathway (oxidative branch) I

- ATP + L-Glutamate + Dihydropteroate => ADP + Phosphate + H+ + Dihydrofolate in the cytosol. 7,8-dihydropteroate:L-glutamate ligase (ADP-forming) (EC 6.3.2.12, 6.3.2.17), encoded by 1267003_._4_._peg_._83 and 1267003_._4_._peg_._83.
- ATP + L-Glutamate + Tetrahydrofolate => ADP + Phosphate + H+ + THF-L-glutamate in the cytosol. Tetrahydrofolate:L-glutamate gamma-ligase (ADP-forming) (EC 6.3.2.17), encoded by 1267003_._4_._peg_._83 and 1267003_._4_._peg_._83.
Subsystem: Folate biosynthesis

- D-Arabinonate <=> H2O + 2-Dehydro-3-deoxy-D-xylonate in the cytosol. D-Arabinonate hydro-lyase (EC 4.2.1.5), encoded by 1267003_._4_._peg_._1967.
Subsystem: superpathway of pentose and pentitol degradation

- NAD + CoA + 3MOP => NADH + CO2 + 2-Methylbutyryl-CoA in the cytosol. (S)-3-methyl-2-oxopentanoate:NAD+ 2-oxidoreductase (CoA-methylbutanoylating) (EC 1.2.1.-, 1.2.1.25), no gene assigned.
Subsystem: L-isoleucine degradation I

- H2O + Homocysteine => NH3 + H+ + 2-Oxobutyrate + H2S in the cytosol. L-homocysteine hydrogen-sulfide-lyase (deaminating; 2-oxobutanoate-forming) (EC 4.4.1.2), no gene assigned.
Subsystem: Sulfur metabolism

- S-Adenosyl-homocysteine + H+ + Dimethylglycine => S-Adenosyl-L-methionine + Sarcosine in the cytosol. S-adenosyl-L-methionine:sarcosine N-methyltransferase (EC 2.1.1.-, 2.1.1.156, 2.1.1.157), no gene assigned.
Subsystem: glycine betaine biosynthesis IV (from glycine)

- UDP-N-acetylglucosamine + Undecaprenylphosphate => UMP + Undecaprenyl diphospho N-acetyl-glucosamine in the cytosol. UDP-N-acetyl-D-glucosamine:undecaprenyl-phosphate N-acetyl-D-glucosamine phosphotransferase (EC 2.7.8.33), no gene assigned.
Subsystem: enterobacterial common antigen biosynthesis

- CoA + CO2 + Acetoacetyl-ACP => Acetyl-CoA + Malonyl-acyl-carrierprotein- in the cytosol. FabH (EC 2.3.1.180), no gene assigned.
- ocdca + ACP => H2O + Octadecanoyl-ACP in the cytosol. fatty-acyl-ACP hydrolase (EC 3.1.2.14), no gene assigned.
Subsystem: Fatty acid biosynthesis

- 1-4-Dihydroxy-2-naphthoate + Farnesylfarnesylgeraniol => CO2 + PPi + 2-Demethylmenaquinol 8 in the cytosol. 1,4-dihydroxy-2-naphthoate octaprenyltransferase (EC 2.5.1.74), no gene assigned.
- S-Adenosyl-L-methionine + 2-Demethylmenaquinol 8 => S-Adenosyl-homocysteine + H+ + Menaquinol 8 in the cytosol. S-adenosylmethione:2-demthylmenaquinole methyltransferase (menaquinone 8) (EC 2.1.1.163), no gene assigned.
Subsystem: superpathway of chorismate metabolism

- NAD + CoA + 4MOP => NADH + CO2 + Isovaleryl-CoA in the cytosol. 4-methyl-2-oxopentanoate:NAD+ oxidoreductase (CoA-mehtylpropanoylating) (EC 1.2.1.25), no gene assigned.
Subsystem: L-leucine degradation I